A KEGG organism pathway
Organism: Mannheimia haemolytica USDA-ARS-USMARC-185 (Prokaryotes > Bacteria > other Gammaproteobacteria > Mannheimia)
Derived from the reference map by orthology, which does not show that the pathway is active here.
Only part of this genome's gene assignments is listed here.

## Reactions
Succinate semialdehyde => Succinate. Succinate semialdehyde + NAD+ + H2O <=> Succinate + NADH + H+ (R00713, EC 1.2.1.16). Catalysed by succinate-semialdehyde dehydrogenase / glutarate-semialdehyde dehydrogenase: gabD (D648_2340).
Succinate semialdehyde => Succinate. Succinate semialdehyde + NADP+ + H2O <=> Succinate + NADPH + H+ (R00714, EC 1.2.1.16, 1.2.1.79). Catalysed by succinate-semialdehyde dehydrogenase / glutarate-semialdehyde dehydrogenase: gabD.
L-Glutamate <=> Ammonia + 2-Oxoglutarate. L-Glutamate + NADP+ + H2O <=> 2-Oxoglutarate + Ammonia + NADPH + H+ (R00248, EC 1.4.1.4). Catalysed by glutamate dehydrogenase (NADP+): D648_12320.
L-Glutamate => L-Glutamine. ATP + L-Glutamate + Ammonia <=> ADP + Orthophosphate + L-Glutamine (R00253, EC 6.3.1.2). Catalysed by glutamine synthetase: glnA (D648_23640).
L-Glutamine => Ammonia + L-Glutamate. L-Glutamine + H2O <=> L-Glutamate + Ammonia (R00256, EC 6.3.5.5). Catalysed by carbamoyl-phosphate synthase large subunit: carB (D648_410); carbamoyl-phosphate synthase small subunit: D648_420.
L-Glutamine => Carbamoyl phosphate. 2 ATP + L-Glutamine + HCO3- + H2O <=> 2 ADP + Orthophosphate + L-Glutamate + Carbamoyl phosphate (R00575, EC 6.3.5.5). Catalysed by carbamoyl-phosphate synthase large subunit: carB; carbamoyl-phosphate synthase small subunit: D648_420.
L-Glutamine => D-Glucosamine 6-phosphate. L-Glutamine + D-Fructose 6-phosphate <=> L-Glutamate + D-Glucosamine 6-phosphate (R00768, EC 2.6.1.16). Catalysed by glutamine---fructose-6-phosphate transaminase (isomerizing): glmS (D648_2090).
L-Glutamine => 5-Phosphoribosylamine. 5-Phosphoribosylamine + Diphosphate + L-Glutamate <=> L-Glutamine + 5-Phospho-alpha-D-ribose 1-diphosphate + H2O (R01072, EC 2.4.2.14). Catalysed by amidophosphoribosyltransferase: D648_10750.
(S)-1-Pyrroline-5-carboxylate <=> L-Glutamate. (S)-1-Pyrroline-5-carboxylate + NAD+ + 2 H2O <=> L-Glutamate + NADH + H+ (R00707, EC 1.2.1.88). Catalysed by RHH-type transcriptional regulator, proline utilization regulon repressor / proline dehydrogenase / delta 1-pyrroline-5-carboxylate dehydrogenase: D648_3040.
(S)-1-Pyrroline-5-carboxylate <=> L-Glutamate. (S)-1-Pyrroline-5-carboxylate + NADP+ + 2 H2O <=> L-Glutamate + NADPH + H+ (R00708, EC 1.2.1.88). Catalysed by RHH-type transcriptional regulator, proline utilization regulon repressor / proline dehydrogenase / delta 1-pyrroline-5-carboxylate dehydrogenase: D648_3040.
L-Alanine <=> Pyruvate. L-Alanine + 2-Oxoglutarate <=> Pyruvate + L-Glutamate (R00258, EC 2.6.1.2). Catalysed by alanine-synthesizing transaminase: D648_18200.
L-Aspartate <=> Oxaloacetate. L-Aspartate + 2-Oxoglutarate <=> Oxaloacetate + L-Glutamate (R00355, EC 2.6.1.1). Catalysed by aspartate aminotransferase: D648_13330.
L-Aspartate => L-Asparagine. ATP + L-Aspartate + Ammonia <=> AMP + Diphosphate + L-Asparagine (R00483, EC 6.3.1.1). Catalysed by aspartate--ammonia ligase: D648_520.
L-Asparagine => L-Aspartate. L-Asparagine + H2O <=> L-Aspartate + Ammonia (R00485, EC 3.5.1.1). Catalysed by L-asparaginase: D648_12550, D648_20620.
L-Aspartate => Fumarate. L-Aspartate <=> Fumarate + Ammonia (R00490, EC 4.3.1.1). Catalysed by aspartate ammonia-lyase: aspA (D648_19690).
L-Aspartate <=> D-Aspartate (R00491, EC 5.1.1.13). Catalysed by aspartate racemase: D648_2320.
L-Aspartate => N6-(1,2-Dicarboxyethyl)-AMP. GTP + IMP + L-Aspartate <=> GDP + Orthophosphate + N6-(1,2-Dicarboxyethyl)-AMP (R01135, EC 6.3.4.4). Catalysed by adenylosuccinate synthase: purA (D648_17300).
N6-(1,2-Dicarboxyethyl)-AMP => Fumarate. N6-(1,2-Dicarboxyethyl)-AMP <=> Fumarate + AMP (R01083, EC 4.3.2.2). Catalysed by adenylosuccinate lyase: D648_15430.
L-Aspartate => N-(L-Arginino)succinate. ATP + L-Citrulline + L-Aspartate <=> AMP + Diphosphate + N-(L-Arginino)succinate (R01954, EC 6.3.4.5). Catalysed by argininosuccinate synthase: D648_10720.
N-(L-Arginino)succinate => Fumarate. N-(L-Arginino)succinate <=> Fumarate + L-Arginine (R01086, EC 4.3.2.1). Catalysed by argininosuccinate lyase: D648_20460.

The pathway described above: Alanine, aspartate and glutamate metabolism - Mannheimia haemolytica USDA-ARS-USMARC-185
KEGG pathway mht00250
Class: Metabolism > Amino acid metabolism
